One subsystem of EMBL GEMs Allobaculum stercoricanis DSM 13633, a genome-scale metabolic model of Allobaculum stercoricanis DSM 13633: 23 reactions and 17 genes.
The model file names no subsystems; reactions are grouped by the subsystem or pathway that their identifiers have in BiGG, VMH, KEGG or MetaCyc, so a group may be only a fragment of its pathway.

1. D-alanine-D-alanine ligase (reversible), EC 6.3.2.4
   2 D-Alanine + ATP <=> ADP + D-Alanyl-D-alanine + H+ + Phosphate  (cytosol)
   Genes: ALLST_RS0108065 [WP_019893651_1]

2. UDP-N-acetylmuramoyl-L-alanyl-D-glutamyl-meso-2,6-diaminopimeloyl-D-alanyl-D-alanine synthetase, EC 6.3.2.10
   D-Alanyl-D-alanine + ATP + UDP-N-acetylmuramoyl-L-alanyl-D-gamma-glutamyl-meso-2,6-diaminopimelate => ADP + H+ + Phosphate + UDP-N-acetylmuramoyl-L-alanyl-D-glutamyl-meso-2,6-diaminopimeloyl-D-alanyl-D-alanine  (cytosol)
   Genes: ALLST_RS0108070 [WP_026472849_1]

3. Phospho-N-acetylmuramoyl-pentapeptide-transferase (meso-2,6-diaminopimelate), EC 2.7.8.13
   Undecaprenyl phosphate + UDP-N-acetylmuramoyl-L-alanyl-D-glutamyl-meso-2,6-diaminopimeloyl-D-alanyl-D-alanine => Undecaprenyl-diphospho-N-acetylmuramoyl-L-alanyl-D-glutamyl-meso-2,6-diaminopimeloyl-D-alanyl-D-alanine + UMP  (cytosol)
   Genes: mraY [WP_019892911_1]

4. UDP-N-acetylglucosamine-N-acetylmuramyl-(pentapeptide)pyrophosphoryl-undecaprenol N-acetylglucosamine transferase, EC 2.4.1.227
   UDP-N-acetyl-D-glucosamine + Undecaprenyl-diphospho-N-acetylmuramoyl-L-alanyl-D-glutamyl-meso-2,6-diaminopimeloyl-D-alanyl-D-alanine => H+ + Undecaprenyl-diphospho-N-acetylmuramoyl-(N-acetylglucosamine)-L-ala-D-glu-meso-2,6-diaminopimeloyl-D-ala-D-ala + UDP  (cytosol)
   Genes: murG [WP_019892468_1]

5. Fatty-acid-CoA ligase (tetradecanoate transport via vectoral Co-A coupling)
   ATP [cytosol] + CoA [cytosol] + H+ [periplasm] + Tetradecanoate (n-C14:0) [periplasm] => AMP [cytosol] + H+ [cytosol] + Diphosphate [cytosol] + Tetradecanoyl-CoA (n-C14:0CoA) [cytosol]

6. Fatty-acid-CoA thioesterase (tetradecanoate), EC 3.1.2.2
   H2O + Tetradecanoyl-CoA (n-C14:0CoA) => CoA + H+ + Tetradecanoate (n-C14:0)  (cytosol)

7. Fatty-acid-CoA ligase (tetradecenoate transport via vectoral Co-A coupling)
   ATP [cytosol] + CoA [cytosol] + H+ [periplasm] + Tetradecenoate (n-C14:1) [periplasm] => AMP [cytosol] + H+ [cytosol] + Diphosphate [cytosol] + Tetradecenoyl-CoA (n-C14:1CoA) [cytosol]

8. Fatty-acid-CoA thioesterase (tetradecenoate)
   H2O + Tetradecenoyl-CoA (n-C14:1CoA) => CoA + H+ + Tetradecenoate (n-C14:1)  (cytosol)

9. Fatty-acid-CoA ligase (hexadecenoate transport via vectoral Co-A coupling)
   ATP [cytosol] + CoA [cytosol] + H+ [periplasm] + Hexadecenoate (n-C16:1) [periplasm] => AMP [cytosol] + H+ [cytosol] + Hexadecenoyl-CoA (n-C16:1CoA) [cytosol] + Diphosphate [cytosol]

10. Fatty-acid-CoA thioesterase (hexadecenoate)
   H2O + Hexadecenoyl-CoA (n-C16:1CoA) => CoA + H+ + Hexadecenoate (n-C16:1)  (cytosol)

11. Glucosamine-1-phosphate N-acetyltransferase, EC 2.3.1.157
   Acetyl-CoA + D-Glucosamine 1-phosphate => N-Acetyl-D-glucosamine 1-phosphate + CoA + H+  (cytosol)
   Genes: ALLST_RS0106815 [WP_019893388_1] or WP_019893882.1

12. UDP-N-acetylglucosamine diphosphorylase, EC 2.7.7.23
   N-Acetyl-D-glucosamine 1-phosphate + H+ + UTP => Diphosphate + UDP-N-acetyl-D-glucosamine  (cytosol)
   Genes: ALLST_RS0106815 [WP_019893388_1] or WP_019893882.1

13. UDP-N-acetylglucosamine 1-carboxyvinyltransferase, EC 2.5.1.7
   Phosphoenolpyruvate + UDP-N-acetyl-D-glucosamine => Phosphate + UDP-N-acetyl-3-O-(1-carboxyvinyl)-D-glucosamine  (cytosol)
   Genes: ALLST_RS0101505 [WP_019892214_1]

14. UDP-N-acetylenolpyruvoylglucosamine reductase, EC 1.3.1.98
   H+ + NADPH + UDP-N-acetyl-3-O-(1-carboxyvinyl)-D-glucosamine => NADP+ + UDP-N-acetylmuramate  (cytosol)
   Genes: murB [WP_019892190_1] or murB [WP_019892469_1]

15. UDP-N-acetylmuramoyl-L-alanine synthetase, EC 6.3.2.8
   L-Alanine + ATP + UDP-N-acetylmuramate => ADP + H+ + Phosphate + UDP-N-acetylmuramoyl-L-alanine  (cytosol)
   Genes: ALLST_RS0103925 [WP_019892765_1]

16. UDP-N-acetylmuramoyl-L-alanyl-D-glutamate synthetase, EC 6.3.2.9
   ATP + D-Glutamate + UDP-N-acetylmuramoyl-L-alanine => ADP + H+ + Phosphate + UDP-N-acetylmuramoyl-L-alanyl-D-glutamate  (cytosol)
   Genes: murD [WP_019892909_1]

17. UDP-N-acetylmuramoyl-L-alanyl-D-glutamyl-meso-2,6-diaminopimelate synthetase, EC 6.3.2.13
   Meso-2,6-Diaminoheptanedioate + ATP + UDP-N-acetylmuramoyl-L-alanyl-D-glutamate => ADP + H+ + Phosphate + UDP-N-acetylmuramoyl-L-alanyl-D-gamma-glutamyl-meso-2,6-diaminopimelate  (cytosol)
   Genes: ALLST_RS0104155 [WP_019892824_1] or ALLST_RS0104305 [WP_019892858_1]

18. UTP-glucose-1-phosphate uridylyltransferase (irreversible), EC 2.7.7.9
   D-Glucose 1-phosphate + H+ + UTP => Diphosphate + UDPglucose  (cytosol)
   Genes: galU [WP_019893879_1]

19. Glutamine-fructose-6-phosphate transaminase, EC 2.6.1.16
   D-Fructose 6-phosphate + L-Glutamine => D-Glucosamine 6-phosphate + L-Glutamate  (cytosol)
   Genes: ALLST_RS11210 [WP_019892184_1]

20. Phosphoglucosamine mutase, EC 5.4.2.10
   D-Glucosamine 1-phosphate <=> D-Glucosamine 6-phosphate  (cytosol)
   Genes: glmM [WP_019892222_1]

21. Glutamate racemase, EC 5.1.1.3
   D-Glutamate <=> L-Glutamate  (cytosol)
   Genes: murI [WP_019892513_1]

22. DTDP-4-dehydrorhamnose reductase, EC 1.1.1.133
   DTDP-4-dehydro-6-deoxy-L-mannose + H+ + NADPH => DTDP-L-rhamnose + NADP+  (cytosol)
   Genes: rfbD [WP_019893415_1]

23. Undecaprenyl-diphosphatase
   H2O + Undecaprenyl diphosphate => H+ + Phosphate + Undecaprenyl phosphate  (cytosol)

Subsystem: Cell Envelope Biosynthesis